Exchange/demand reaction in Prevotella corporis DSM 18810 = JCM 8529
Subsystem of Prevotella_corporis_DSM_18810 (opencobra/cobratoolbox), a genome-scale metabolic model of Prevotella corporis DSM 18810 = JCM 8529. It holds 104 reactions and 105 genes.

reaction | equation | compartment | EC | gene rule | PMID
DM atp(c) | Water + ATP → proton + ADP + hydrogenphosphate | cytosol | - | g.207237.CDS.1233 | -
DNA replication | → DNA replication | cytosol | - | g.207237.CDS.1221 and g.207237.CDS.623 and (g.207237.CDS.2563 or g.207237.CDS.2102 or g.207237.CDS.2407) and unknown gene and g.207237.CDS.735 and g.207237.CDS.752 and (g.207237.CDS.2046 or g.207237.CDS.1706) and unknown genes and g.207237.CDS.1887 and (g.207237.CDS.2061 or g.207237.CDS.203 or g.207237.CDS.68 or g.207237.CDS.2190) and unknown gene and g.207237.CDS.1960 and g.207237.CDS.2237 and unknown gene and g.207237.CDS.2368 and g.207237.CDS.584 and g.207237.CDS.2118 and g.207237.CDS.553 and g.207237.CDS.1243 and g.207237.CDS.2529 and unknown gene | -
Protein biosynthesis | → Protein biosynthesis | cytosol | - | g.207237.CDS.1310 and g.207237.CDS.1603 and g.207237.CDS.2124 and g.207237.CDS.548 and g.207237.CDS.1808 and g.207237.CDS.1492 and g.207237.CDS.165 and g.207237.CDS.1405 and g.207237.CDS.404 and g.207237.CDS.1185 and g.207237.CDS.2439 and g.207237.CDS.1049 and g.207237.CDS.1914 and g.207237.CDS.131 and g.207237.CDS.1379 and g.207237.CDS.1257 and unknown genes and g.207237.CDS.1145 and g.207237.CDS.1441 and g.207237.CDS.778 and g.207237.CDS.2505 and g.207237.CDS.1944 and g.207237.CDS.1635 and g.207237.CDS.1493 and g.207237.CDS.2298 and unknown gene and g.207237.CDS.1652 and g.207237.CDS.1777 and unknown gene and g.207237.CDS.947 and g.207237.CDS.1240 and g.207237.CDS.2057 and g.207237.CDS.2182 and g.207237.CDS.1871 and g.207237.CDS.1750 and g.207237.CDS.1525 and g.207237.CDS.1249 and unknown gene and g.207237.CDS.1424 and g.207237.CDS.1030 and g.207237.CDS.631 and g.207237.CDS.1178 and g.207237.CDS.1547 and g.207237.CDS.1023 and g.207237.CDS.286 and g.207237.CDS.722 and g.207237.CDS.1222 and g.207237.CDS.1946 and g.207237.CDS.196 and g.207237.CDS.1085 and g.207237.CDS.367 and g.207237.CDS.1177 and g.207237.CDS.1947 and g.207237.CDS.1822 and g.207237.CDS.1413 and g.207237.CDS.239 and g.207237.CDS.528 and g.207237.CDS.1114 and g.207237.CDS.1351 and g.207237.CDS.1150 and g.207237.CDS.1663 and g.207237.CDS.1954 and g.207237.CDS.2457 and g.207237.CDS.1066 and g.207237.CDS.185 and g.207237.CDS.1624 and g.207237.CDS.1544 and g.207237.CDS.1465 and unknown gene and g.207237.CDS.2261 and g.207237.CDS.1211 and g.207237.CDS.1392 and g.207237.CDS.1515 and g.207237.CDS.2521 and g.207237.CDS.2415 and g.207237.CDS.1088 | -
RNA transcription | → RNA transcription | cytosol | - | unknown gene and (g.207237.CDS.2128 or g.207237.CDS.2319 or g.207237.CDS.2232) and g.207237.CDS.1700 and g.207237.CDS.1553 and g.207237.CDS.125 and g.207237.CDS.670 and unknown gene and g.207237.CDS.1774 and unknown gene and g.207237.CDS.1478 and g.207237.CDS.49 and unknown gene and g.207237.CDS.1513 | -
Boundary reactions, cytosol, leaves the system: 5-Methylthio-D-ribose; L-homocysteine.
Boundary reactions, cytosol, both ways: 4,5-dihydroxy-2,3-pentanedione; Produced biomass.
Boundary reactions, extracellular space, both ways: meso-2,6-Diaminoheptanedioate; 2-Demethylmenaquinone 8; 4-Aminobenzoate; 4-hydroxybenzoate; Tyr-194 of apo-glycogenin protein (primer for glycogen synthesis); acetate; acetaldehyde; Adenine; Adenosine; Adenosylcobalamin; L-alanine; AMP; L-argininium(1+); L-asparagine; L-aspartate(1-); calcium(2+); Cob(I)alamin; Cob(II)alamin; Cadmium; L-cysteinylglycine; Chloride; carbon dioxide; Co2+; chromate; cytosine; Cu2+; Cytidine; 2-deoxyadenosine; Deoxycytidine; Deoxyguanosine; Deoxyinosine; Deoxyuridine; Fe2+; Fe3+; Formate; glycolaldehyde; D-glucose; L-glutamine; glycogen, structure 2 (glycogenin-1,6-{7[1,4-Glc], 4[1,4-Glc]}); glycogen, structure 4 (glycogenin-1,6-{2[1,4-Glc], [1,4-Glc]}); glycogen, structure 5 (glycogenin-2[1,4-Glc]); Guanosine; Oxidized glutathione; Guanine; proton; Water; Hg2+; L-histidine; Hypoxanthine; L-isoleucine; Inosine; Isobutyrate, 2-Methylpropanoate; Isocaproate; Isovalerate, 3-Methylbutanoate; potassium; L-leucine; L-lysinium(1+); Maltose; D-Mannose; L-methionine; magnesium; Mn2+; Menaquinone 8; Sodium; Nicotinate; Ammonium; O2; octadecenoate (n-C18:1); Ornithine; Lead; L-phenylalanine; Protoheme; hydrogenphosphate; (R)-Pantothenate; propionate; Diphosphate; L-proline; Ubiquinone-8; L-serine; Siroheme; sulfate; Spermidine; starch, structure 1 (1,6-{7[1,4-Glc], 4[1,4-Glc]}); starch, structure 2 (1,6-{2[1,4-Glc], [1,4-Glc]}); Succinate; Thiamin; L-threonine; Thymidine; L-tryptophan; L-tyrosine; uracil; Urea; Uridine; L-valine; Xanthine; Zinc.

Genes: g.207237.CDS.1233, g.207237.CDS.1221, g.207237.CDS.623, g.207237.CDS.2563, g.207237.CDS.2102, g.207237.CDS.2407, g.207237.CDS.735, g.207237.CDS.752, g.207237.CDS.2046, g.207237.CDS.1706, g.207237.CDS.1887, g.207237.CDS.2061, g.207237.CDS.203, g.207237.CDS.68, g.207237.CDS.2190, g.207237.CDS.1960, g.207237.CDS.2237, g.207237.CDS.2368, g.207237.CDS.584, g.207237.CDS.2118, g.207237.CDS.553, g.207237.CDS.1243, g.207237.CDS.2529, g.207237.CDS.1310, g.207237.CDS.1603, g.207237.CDS.2124, g.207237.CDS.548, g.207237.CDS.1808, g.207237.CDS.1492, g.207237.CDS.165, g.207237.CDS.1405, g.207237.CDS.404, g.207237.CDS.1185, g.207237.CDS.2439, g.207237.CDS.1049, g.207237.CDS.1914, g.207237.CDS.131, g.207237.CDS.1379, g.207237.CDS.1257, g.207237.CDS.1145, g.207237.CDS.1441, g.207237.CDS.778, g.207237.CDS.2505, g.207237.CDS.1944, g.207237.CDS.1635, g.207237.CDS.1493, g.207237.CDS.2298, g.207237.CDS.1652, g.207237.CDS.1777, g.207237.CDS.947, g.207237.CDS.1240, g.207237.CDS.2057, g.207237.CDS.2182, g.207237.CDS.1871, g.207237.CDS.1750, g.207237.CDS.1525, g.207237.CDS.1249, g.207237.CDS.1424, g.207237.CDS.1030, g.207237.CDS.631, g.207237.CDS.1178, g.207237.CDS.1547, g.207237.CDS.1023, g.207237.CDS.286, g.207237.CDS.722, g.207237.CDS.1222, g.207237.CDS.1946, g.207237.CDS.196, g.207237.CDS.1085, g.207237.CDS.367, g.207237.CDS.1177, g.207237.CDS.1947, g.207237.CDS.1822, g.207237.CDS.1413, g.207237.CDS.239, g.207237.CDS.528, g.207237.CDS.1114, g.207237.CDS.1351, g.207237.CDS.1150, g.207237.CDS.1663, g.207237.CDS.1954, g.207237.CDS.2457, g.207237.CDS.1066, g.207237.CDS.185, g.207237.CDS.1624, g.207237.CDS.1544, g.207237.CDS.1465, g.207237.CDS.2261, g.207237.CDS.1211, g.207237.CDS.1392, g.207237.CDS.1515, g.207237.CDS.2521, g.207237.CDS.2415, g.207237.CDS.1088, g.207237.CDS.2128, g.207237.CDS.2319, g.207237.CDS.2232, g.207237.CDS.1700, g.207237.CDS.1553, g.207237.CDS.125, g.207237.CDS.670, g.207237.CDS.1774, g.207237.CDS.1478, g.207237.CDS.49, g.207237.CDS.1513